One subsystem of blankName (kaist-sbml/BtaSBML2964), a genome-scale metabolic model of Homo sapiens: 22 reactions and 11 genes.

reaction | equation | compartment | EC | gene rule | PMID
MAR01174 | 3-oxo-10(R)-hydroxy-octadeca-(6E,8E,12Z)-trienoate + CoA -> 8(R)-hydroxy-hexadeca-(4E,6E,10Z)-trienoate + acetyl-CoA | mitochondria | 2.3.1.16, 1.1.1.211 | (HADHA and HADHB) or ACAA2 | 11356170
MAR01175 | 8(R)-hydroxy-hexadeca-(4E,6E,10Z)-trienoate + O2 -> 8(R)-hydroxy-hexadeca-(2E,4E,6E,10Z)-tetraenoate + H2O2 | mitochondria | 1.3.3.6 | ACOX1 or ACOX3 | 11356170
MAR01176 | 8(R)-hydroxy-hexadeca-(2E,4E,6E,10Z)-tetraenoate + H+ + NADPH -> 8(R)-hydroxy-hexadeca-(2E,6E,10Z)-trienoate + NADP+ | mitochondria | 1.3.1.34 | DECR2 or DECR1 | 11356170
MAR01177 | 8(R)-hydroxy-hexadeca-(2E,6E,10Z)-trienoate + H2O -> 3(S),8(R)-dihydroxy-(6E,10Z)-hexadecadienoate | mitochondria | 4.2.1.17 | EHHADH or ECHS1 or HADHA | 11356170
MAR01178 | 3(S),8(R)-dihydroxy-(6E,10Z)-hexadecadienoate + NAD+ -> 3-oxo-8(R)-hydroxy-hexadeca-(6E,10Z)-dienoate + H+ + NADH | mitochondria | 1.1.1.35, 1.1.1.211 | HADH or HSD17B10 or HADHA | 11356170
MAR01179 | 3-oxo-8(R)-hydroxy-hexadeca-(6E,10Z)-dienoate + CoA -> 6(R)-hydroxy-tetradeca-(4E,8Z)-dienoate + acetyl-CoA | mitochondria | 2.3.1.16, 1.1.1.211 | (HADHA and HADHB) or ACAA2 | 11356170
MAR01180 | 6(R)-hydroxy-tetradeca-(4E,8Z)-dienoate + O2 -> 6(R)-hydroxy-tetradeca-(2E,4E,8Z)-trienoate + H2O2 | mitochondria | 1.3.3.6 | ACOX1 or ACOX3 | 11356170
MAR01181 | 6(R)-hydroxy-tetradeca-(2E,4E,8Z)-trienoate + H+ + NADPH <-> 6(R)-hydroxy-tetradeca-(2E,8Z)-dienoate + NADP+ | mitochondria | 1.3.1.34 | DECR2 or DECR1 | 11356170
MAR01182 | 6(R)-hydroxy-tetradeca-(2E,8Z)-dienoate + H2O -> 3(S),6(R)-dihydroxy-tetradec-(8Z)-enoate | mitochondria | 4.2.1.17 | EHHADH or ECHS1 or HADHA | 11356170
MAR01183 | 3(S),6(R)-dihydroxy-tetradec-(8Z)-enoate + NAD+ -> 3-oxo-6(R)-hydroxy-tetradec-8-cis-enoate + H+ + NADH | mitochondria | 1.1.1.35, 1.1.1.211 | HADH or HSD17B10 or HADHA | 11356170
MAR01184 | 3-oxo-6(R)-hydroxy-tetradec-8-cis-enoate + CoA -> 4(R)-hydroxy-dodec-(6Z)-enoate + acetyl-CoA | mitochondria | 2.3.1.16, 1.1.1.211 | (HADHA and HADHB) or ACAA2 | 11356170
MAR01221 | 3-oxo-8(S)-hydroxy-hexadeca-(6E,10Z)-dienoate + CoA <-> 6(S)-hydroxy-tetradeca-(4E,8Z)-dienoate + acetyl-CoA | mitochondria | 2.3.1.16, 1.1.1.211 | (HADHA and HADHB) or ACAA2 | 11356170
MAR01223 | 6(S)-hydroxy-tetradeca-(4E,8Z)-dienoate + O2 -> 6(S)-hydroxy-tetradeca-(2E,4E,8Z)-trienoate + H2O2 | mitochondria | 1.3.3.6 | ACOX1 or ACOX3 | 11356170
MAR01222 | 6(S)-hydroxy-tetradeca-(2E,4E,8Z)-trienoate + H+ + NADPH <-> 6(S)-hydroxy-tetradeca-(2E,8Z)-dienoate + NADP+ | mitochondria | 1.3.1.34 | DECR2 or DECR1 | 11356170
MAR01224 | 6(S)-hydroxy-tetradeca-(2E,8Z)-dienoate + H2O -> 3(S),6(S)-dihydroxy-tetradec-(8Z)-enoate | mitochondria | 4.2.1.17 | EHHADH or ECHS1 or HADHA | 11356170
MAR01225 | 3(S),6(S)-dihydroxy-tetradec-(8Z)-enoate + NAD+ -> 3-oxo-6(S)-hydroxy-tetradec-(8Z)-enoate + H+ + NADH | mitochondria | 1.1.1.35, 1.1.1.211 | HADH or HSD17B10 or HADHA | 11356170
MAR01226 | 3-oxo-6(S)-hydroxy-tetradec-(8Z)-enoate + CoA -> 4(S)-hydroxy-dodec-(6Z)-enoate + acetyl-CoA | mitochondria | 2.3.1.16, 1.1.1.211 | (HADHA and HADHB) or ACAA2 | 11356170
MAR01216 | 3-oxo-10(S)-hydroxy-octadeca-(6E,8E,12Z)-trienoate + CoA -> 8(S)-hydroxy-hexadeca-(4E,6E,10Z)-trienoate + acetyl-CoA | mitochondria | 2.3.1.16, 1.1.1.211 | (HADHA and HADHB) or ACAA2 | 11356170
MAR01217 | 8(S)-hydroxy-hexadeca-(4E,6E,10Z)-trienoate + O2 -> 8(S)-hydroxy-hexadeca-(2E,4E,6E,10Z)-tetraenoate + H2O2 | mitochondria | 1.3.3.6 | ACOX1 or ACOX3 | 11356170
MAR01218 | 8(S)-hydroxy-hexadeca-(2E,4E,6E,10Z)-tetraenoate + H+ + NADPH -> 8(S)-hydroxy-hexadeca-(2E,6E,10Z)-trienoate + NADP+ | mitochondria | 1.3.1.34 | DECR2 or DECR1 | 11356170
MAR01219 | 3(S),8(S)-dihydroxy-(6E,10Z)-hexadecadienoate <-> 8(S)-hydroxy-hexadeca-(2E,6E,10Z)-trienoate + H2O | mitochondria | 4.2.1.17 | EHHADH or ECHS1 or HADHA | 11356170
MAR01220 | 3(S),8(S)-dihydroxy-(6E,10Z)-hexadecadienoate + NAD+ <-> 3-oxo-8(S)-hydroxy-hexadeca-(6E,10Z)-dienoate + H+ + NADH | mitochondria | 1.1.1.35, 1.1.1.211 | HADH or HSD17B10 or HADHA | 11356170

Genes: HADHA, HADHB, ACAA2, ACOX1, ACOX3, DECR2, DECR1, EHHADH, ECHS1, HADH, HSD17B10

Subsystem: Beta oxidation of poly-unsaturated fatty acids (mitochondrial)